One subsystem of Path2Models BMID000000141574, a genome-scale metabolic model of Bacillus megaterium (strain DSM 319): 2 reactions and 5 genes.
The model assigns no subsystems; reactions are grouped by the KEGG pathway of their KEGG reaction, so a group may be only a fragment of its pathway. Arrows are two-way because the pipeline did not curate directions.

reaction | equation | compartment | EC | gene rule | PMID
L-tyrosine:2-oxoglutarate aminotransferase | 2-oxoglutarate + L-tyrosine zwitterion ⇌ 3-(4-hydroxyphenyl)pyruvate + L-glutamate | intracellular | 2.6.1.1, 2.6.1.5, 2.6.1.57, 2.6.1.9 | BMD_1378 or BMD_4304 | -
Prephenate:NAD+ oxidoreductase(decarboxylating) | prephenate + NAD(+) ⇌ NADH(2-) + CO(2) + 3-(4-hydroxyphenyl)pyruvate | intracellular | 1.3.1.12, 1.3.1.43, 1.3.1.52 | BMD_4303 or MetaCyc_GIVX_3028_MONOMER or MetaCyc_GIVX_4303_MONOMER | -

Subsystem: Novobiocin biosynthesis